AGORA2 Escherichia coli O25b H4 ST131 str EC958: Biotin metabolism
Organism: Escherichia coli O25b H4 ST131 str EC958
17 reactions and 9 genes.

reaction | equation | compartment | EC | gene rule | PMID
AOXSr: 8-amino-7-oxononanoate synthase | L-alanine + H+ + Pimeloyl-CoA <=> 8-Amino-7-oxononanoate + CO2 + CoA | cytosol | 2.3.1.47 | - | -
AMAOTr: adenosylmethionine-8-amino-7-oxononanoate transaminase | 8-Amino-7-oxononanoate + S-Adenosyl-L-methionine <=> S-Adenosyl-4-methylthio-2-oxobutanoate + 7,8-Diaminononanoate | cytosol | 2.6.1.62 | 941322.6.891.peg | -
DBTS: dethiobiotin synthase | ATP + CO2 + 7,8-Diaminononanoate => ADP + Dethiobiotin + 3 H+ + phosphate | cytosol | 6.3.3.3 | 941322.6.1820.peg or 941322.6.895.peg | -
BTS4: Biotin synthase | S-Adenosyl-L-methionine + Dethiobiotin + Sulfur => Biotin + 5-Deoxyadenosine + H+ + L-methionine | cytosol | 2.8.1.6 | 941322.6.892.peg | -
BSORx: Biotin sulfoxide reductase | d-biotin d-sulfoxide + H+ + NADH => Biotin + H2O + NAD+ | cytosol | 1.-.-.- | EC958_RS20170 | -
BSORy: Biotin sulfoxide reductase | d-biotin d-sulfoxide + H+ + NADPH => Biotin + H2O + NADP+ | cytosol | 1.-.-.- | EC958_RS20170 | -
BTNCLi: biotin-carboxyl-carrier-protein:carbon-dioxide ligase (ADP-forming) | Holocarboxylase (biotin covalent bound to Lys residue of apoC) + ATP + Bicarbonate => ADP + Carboxybiotin-carboxyl-carrier protein + H+ + phosphate | cytosol | - | EC958_RS18570 and EC958_RS22815 and unknown gene and EC958_RS18575 | -
MALCOAMT: Malonyl-CoA methyltransferase BioC | S-Adenosyl-L-methionine + Malonyl-CoA => S-Adenosyl-L-homocysteine + Malonyl-CoA methyl ester | cytosol | 2.1.1.197 | - | -
MALCOACD: Malonyl-CoA condensation catalyzed by FabH | H+ + Malonyl-[acyl-carrier protein] + Malonyl-CoA methyl ester => 3-ketoglutaryl-ACP methyl ester + CO2 + CoA | cytosol | - | - | -
3OAACPR1: 3-ketoacyl-ACP-reductase (FabG) | 3-ketoglutaryl-ACP methyl ester + H+ + NADPH => 3-hydroxyglutaryl-ACP methyl ester + NADP+ | cytosol | - | - | -
3HACPR1: 3-hydroxyacyl-ACP-dehydratase (FabZ) | 3-hydroxyglutaryl-ACP methyl ester => Enoylglutaryl-ACP methyl ester + H2O | cytosol | - | - | -
EACPR1: Enoyl-ACP-reductase (FabI) | Enoylglutaryl-ACP methyl ester + H+ + NADPH => Glutaryl-ACP methyl ester + NADP+ | cytosol | - | - | -
GACPCD: Glutaryl-ACP condensation catalyzed by FabB or FabF | Glutaryl-ACP methyl ester + H+ + Malonyl-[acyl-carrier protein] => 3-ketopimeloyl-ACP methyl ester + acyl carrier protein + CO2 | cytosol | - | - | -
3OAACPR2: 3-ketoacyl-ACP-reductase (FabG) | 3-ketopimeloyl-ACP methyl ester + H+ + NADPH => 3-hydroxypimeloyl-ACP methyl ester + NADP+ | cytosol | - | - | -
3HACPR2: 3-hydroxyacyl-ACP-dehydratase (FabZ) | 3-hydroxypimeloyl-ACP methyl ester => Enoylpimeloyl-ACP methyl ester + H2O | cytosol | - | - | -
EACPR2: Enoyl-ACP-reductase (FabI) | Enoylpimeloyl-ACP methyl ester + H+ + NADPH => NADP+ + Pimeloyl-ACP methyl ester | cytosol | - | - | -
PMACPME: Cleavage of ester from pimeloyl-ACP methyl ester (BioH) | H2O + Pimeloyl-ACP methyl ester => H+ + methanol + Pimeloyl-ACP | cytosol | 3.1.1.85 | 941322.6.3859_4.peg | -

Genes: 941322.6.891.peg, EC958_RS20170, EC958_RS18570, EC958_RS22815, EC958_RS18575, 941322.6.892.peg, 941322.6.1820.peg, 941322.6.895.peg, 941322.6.3859_4.peg